Biosynthesis of cofactors - Arthrobacter sp. 'calajunan' LS16
KEGG pathway arl01240
Organism: Arthrobacter sp. 'calajunan' LS16 (Prokaryotes > Bacteria > Actinomycetota > Arthrobacter)
The steps and any description are KEGG's general ones. This genome's genes are matched to them by orthology.
Only part of this genome's gene assignments is listed here.
Class: Pathway map

NAD biosynthesis, aspartate => quinolinate => NAD (module M00115, complete in this genome)
(1) L-Aspartate => Iminoaspartate. L-Aspartate + NAD+ <=> Iminoaspartate + NADH + H+ (R07410, EC 1.4.1.21). Catalysed by aspartate dehydrogenase: AFL94_01985. Alternatively: L-Aspartate + NADP+ <=> Iminoaspartate + NADPH + H+ (R07407, EC 1.4.1.21). Catalysed by aspartate dehydrogenase: AFL94_01985.
(2) Iminoaspartate => Quinolinate. Quinolinate + 2 H2O + Orthophosphate <=> Iminoaspartate + Glycerone phosphate (R04292, EC 2.5.1.72). Catalysed by quinolinate synthase: AFL94_06535.
(3) Quinolinate => Nicotinate D-ribonucleotide. Nicotinate D-ribonucleotide + Diphosphate + CO2 <=> Quinolinate + 5-Phospho-alpha-D-ribose 1-diphosphate (R03348, EC 2.4.2.19). Catalysed by nicotinate-nucleotide pyrophosphorylase (carboxylating): AFL94_06545.
(4) Nicotinate D-ribonucleotide => Deamino-NAD+. ATP + Nicotinate D-ribonucleotide <=> Diphosphate + Deamino-NAD+ (R03005, EC 2.7.7.18). Catalysed by nicotinate-nucleotide adenylyltransferase: AFL94_09530.
(5) Deamino-NAD+ => NAD+. ATP + Deamino-NAD+ + Ammonia <=> AMP + Diphosphate + NAD+ (R00189, EC 6.3.1.5). Catalysed by NAD+ synthase: AFL94_00965.

Pyrimidine ribonucleotide biosynthesis, UMP => UDP/UTP,CDP/CTP (module M00052, complete in this genome)
(1) UMP <=> UDP. ATP + UMP <=> ADP + UDP (R00158, EC 2.7.4.22). Catalysed by uridylate kinase: pyrH (AFL94_04480).
(2) UDP <=> UTP. ATP + UDP <=> ADP + UTP (R00156, EC 2.7.4.6). Catalysed by nucleoside-diphosphate kinase: AFL94_09600.
(3) UTP => CTP. ATP + UTP + Ammonia <=> ADP + Orthophosphate + CTP (R00571, EC 6.3.4.2). Catalysed by CTP synthase: AFL94_05505. Alternatively: ATP + UTP + L-Glutamine + H2O <=> ADP + Orthophosphate + CTP + L-Glutamate (R00573, EC 6.3.4.2). Catalysed by CTP synthase: AFL94_05505.
(4) CTP <=> CDP. ATP + CDP <=> ADP + CTP (R00570, EC 2.7.4.6). Catalysed by nucleoside-diphosphate kinase: AFL94_09600.

Coenzyme A biosynthesis, pantothenate => CoA (module M00120, complete in this genome)
(1) Pantothenate => D-4'-Phosphopantothenate. ATP + Pantothenate <=> ADP + D-4'-Phosphopantothenate (R03018, EC 2.7.1.33). Catalysed by type I pantothenate kinase: AFL94_11885.
(2) D-4'-Phosphopantothenate => (R)-4'-Phosphopantothenoyl-L-cysteine. CTP + D-4'-Phosphopantothenate + L-Cysteine <=> CMP + Diphosphate + (R)-4'-Phosphopantothenoyl-L-cysteine (R04231, EC 6.3.2.5). Catalysed by phosphopantothenoylcysteine decarboxylase / phosphopantothenate---cysteine ligase: AFL94_08590.
(3) (R)-4'-Phosphopantothenoyl-L-cysteine => Pantetheine 4'-phosphate. (R)-4'-Phosphopantothenoyl-L-cysteine <=> Pantetheine 4'-phosphate + CO2 (R03269, EC 4.1.1.36). Catalysed by phosphopantothenoylcysteine decarboxylase / phosphopantothenate---cysteine ligase: AFL94_08590.
(4) Pantetheine 4'-phosphate => Dephospho-CoA. ATP + Pantetheine 4'-phosphate <=> Diphosphate + Dephospho-CoA (R03035, EC 2.7.7.3). Catalysed by pantetheine-phosphate adenylyltransferase: AFL94_07340.
(5) Dephospho-CoA => CoA. ATP + Dephospho-CoA <=> ADP + CoA (R00130, EC 2.7.1.24). Catalysed by dephospho-CoA kinase: AFL94_10185.

Biotin biosynthesis, pimeloyl-ACP/CoA => biotin (module M00123, complete in this genome)
(1) Pimeloyl-[acyl-carrier protein] => 8-Amino-7-oxononanoate. Pimeloyl-[acyl-carrier protein] + L-Alanine <=> 8-Amino-7-oxononanoate + Acyl-carrier protein + CO2 (R10124, EC 2.3.1.47). Catalysed by 8-amino-7-oxononanoate synthase: AFL94_09170.
(2) New starting compound: Pimeloyl-CoA => 8-Amino-7-oxononanoate. Pimeloyl-CoA + L-Alanine <=> 8-Amino-7-oxononanoate + CoA + CO2 (R03210, EC 2.3.1.47). Catalysed by 8-amino-7-oxononanoate synthase: AFL94_09170.
(3) 8-Amino-7-oxononanoate => 7,8-Diaminononanoate. S-Adenosyl-L-methionine + 8-Amino-7-oxononanoate <=> S-Adenosyl-4-methylthio-2-oxobutanoate + 7,8-Diaminononanoate (R03231, EC 2.6.1.62). Catalysed by adenosylmethionine---8-amino-7-oxononanoate aminotransferase: AFL94_09175.
(4) 7,8-Diaminononanoate => Dethiobiotin. ATP + 7,8-Diaminononanoate + CO2 <=> ADP + Orthophosphate + Dethiobiotin (R03182, EC 6.3.3.3). Catalysed by dethiobiotin synthetase: AFL94_09160.
(5) Dethiobiotin => Biotin. Dethiobiotin + Sulfur donor + 2 S-Adenosyl-L-methionine + 2 e- + 2 H+ <=> Biotin + 2 L-Methionine + 2 5'-Deoxyadenosine (R01078, EC 2.8.1.6). Catalysed by biotin synthase: AFL94_09180.

Adenine ribonucleotide biosynthesis, IMP => ADP,ATP (module M00049, complete in this genome)
(1) IMP => N6-(1,2-Dicarboxyethyl)-AMP. GTP + IMP + L-Aspartate <=> GDP + Orthophosphate + N6-(1,2-Dicarboxyethyl)-AMP (R01135, EC 6.3.4.4). Catalysed by adenylosuccinate synthase: AFL94_01185.
(2) N6-(1,2-Dicarboxyethyl)-AMP => AMP. N6-(1,2-Dicarboxyethyl)-AMP <=> Fumarate + AMP (R01083, EC 4.3.2.2). Catalysed by adenylosuccinate lyase: AFL94_14730.
(3) AMP => ADP. ATP + AMP <=> 2 ADP (R00127, EC 2.7.4.3). Catalysed by adenylate kinase: AFL94_11985.
(4) ADP => ATP. ATP + NDP <=> ADP + Nucleoside triphosphate (R00331, EC 2.7.4.6). Catalysed by nucleoside-diphosphate kinase: AFL94_09600.

C1-unit interconversion, prokaryotes (module M00140, complete in this genome)
(1) Tetrahydrofolate => 5,10-Methylenetetrahydrofolate. 5,10-Methylenetetrahydrofolate + Glycine + H2O <=> Tetrahydrofolate + L-Serine (R00945, EC 2.1.2.1). Catalysed by glycine hydroxymethyltransferase: AFL94_13470.
(2) 5,10-Methylenetetrahydrofolate <=> 5,10-Methenyltetrahydrofolate. 5,10-Methylenetetrahydrofolate + NADP+ <=> 5,10-Methenyltetrahydrofolate + NADPH (R01220, EC 1.5.1.5). Catalysed by methylenetetrahydrofolate dehydrogenase (NADP+) / methenyltetrahydrofolate cyclohydrolase: AFL94_03270.
(3) 5,10-Methenyltetrahydrofolate <=> 10-Formyltetrahydrofolate. 5,10-Methenyltetrahydrofolate + H2O <=> 10-Formyltetrahydrofolate + H+ (R01655, EC 3.5.4.9). Catalysed by methylenetetrahydrofolate dehydrogenase (NADP+) / methenyltetrahydrofolate cyclohydrolase: AFL94_03270.
(4) 10-Formyltetrahydrofolate => Tetrahydrofolate. Tetrahydrofolate + Formate + ATP <=> ADP + Orthophosphate + 10-Formyltetrahydrofolate (R00943, EC 6.3.4.3). Catalysed by formate--tetrahydrofolate ligase: AFL94_15770.

Lipoic acid biosynthesis, plants and bacteria, octanoyl-ACP => dihydrolipoyl-E2/H (module M00881, complete in this genome)
(1) Octanoyl-[acp] => [Lipoyl-carrier protein E2]-N6-octanoyl-L-lysine. Octanoyl-[acp] + Lipoyl-carrier protein E2 <=> [Lipoyl-carrier protein E2]-N6-octanoyl-L-lysine + Acyl-carrier protein (R12427, EC 2.3.1.181). Catalysed by lipoyl(octanoyl) transferase: AFL94_10760.
(2) [Lipoyl-carrier protein E2]-N6-octanoyl-L-lysine => Enzyme N6-(dihydrolipoyl)lysine. [Lipoyl-carrier protein E2]-N6-octanoyl-L-lysine + [Fe-S] cluster scaffold protein carrying a [4Fe-4S]2+ cluster + 2 S-Adenosyl-L-methionine + 2 Reduced [2Fe-2S] ferredoxin + 8 H+ <=> Enzyme N6-(dihydrolipoyl)lysine + [Fe-S] cluster scaffold protein + 2 Hydrogen sulfide + 4 Fe2+ + 2 L-Methionine + 2 5'-Deoxyadenosine + 2 Oxidized [2Fe-2S] ferredoxin (R12423, EC 2.8.1.8). Catalysed by lipoyl synthase: AFL94_10765.
(3) From the substrate of step 1: Octanoyl-[acp] => [Glycine cleavage system H]-N6-octanoyl-L-lysine. Octanoyl-[acp] + Glycine cleavage system H <=> [Glycine cleavage system H]-N6-octanoyl-L-lysine + Acyl-carrier protein (R12428, EC 2.3.1.181). Catalysed by lipoyl(octanoyl) transferase: AFL94_10760.
(4) [Glycine cleavage system H]-N6-octanoyl-L-lysine => Dihydrolipoylprotein. [Glycine cleavage system H]-N6-octanoyl-L-lysine + [Fe-S] cluster scaffold protein carrying a [4Fe-4S]2+ cluster + 2 S-Adenosyl-L-methionine + 2 Reduced [2Fe-2S] ferredoxin + 8 H+ <=> Dihydrolipoylprotein + [Fe-S] cluster scaffold protein + 2 Hydrogen sulfide + 4 Fe2+ + 2 L-Methionine + 2 5'-Deoxyadenosine + 2 Oxidized [2Fe-2S] ferredoxin (R12424, EC 2.8.1.8). Catalysed by lipoyl synthase: AFL94_10765.

Heme biosynthesis, plants and bacteria, glutamate => heme (module M00121, partly present)
(1) L-Glutamate => L-Glutamyl-tRNA(Glu). tRNA(Glu) + L-Glutamate + ATP <=> L-Glutamyl-tRNA(Glu) + Diphosphate + AMP (R05578, EC 6.1.1.17). Catalysed by glutamyl-tRNA synthetase: AFL94_01585, AFL94_07230.
(2) L-Glutamyl-tRNA(Glu) => (S)-4-Amino-5-oxopentanoate. L-Glutamyl-tRNA(Glu) + NADPH + H+ <=> (S)-4-Amino-5-oxopentanoate + tRNA(Glu) + NADP+ (R04109, EC 1.2.1.70). Catalysed by glutamyl-tRNA reductase: AFL94_11310.
(3) (S)-4-Amino-5-oxopentanoate => 5-Aminolevulinate. 5-Aminolevulinate <=> (S)-4-Amino-5-oxopentanoate (R02272, EC 5.4.3.8). Catalysed by glutamate-1-semialdehyde 2,1-aminomutase: AFL94_11270.
(4) 5-Aminolevulinate => Porphobilinogen. 2 5-Aminolevulinate <=> Porphobilinogen + 2 H2O (R00036, EC 4.2.1.24). Catalysed by porphobilinogen synthase: AFL94_11275.
(5) Porphobilinogen => Hydroxymethylbilane. 4 Porphobilinogen + H2O <=> Hydroxymethylbilane + 4 Ammonia (R00084, EC 2.5.1.61). Catalysed by hydroxymethylbilane synthase: AFL94_11285.
(6) Hydroxymethylbilane => Uroporphyrinogen III. Hydroxymethylbilane <=> Uroporphyrinogen III + H2O (R03165, EC 4.2.1.75). Catalysed by uroporphyrinogen-III synthase: AFL94_11280, AFL94_14765.
(7) Uroporphyrinogen III => Coproporphyrinogen III. Uroporphyrinogen III <=> Coproporphyrinogen III + 4 CO2 (R03197, EC 4.1.1.37). Catalysed by uroporphyrinogen decarboxylase: AFL94_11305.
(8) Coproporphyrinogen III => Protoporphyrinogen IX. Reaction R03220 or R06895.
(9) Protoporphyrinogen IX => Protoporphyrin. Protoporphyrinogen IX + 3 Oxygen <=> Protoporphyrin + 3 Hydrogen peroxide (R03222, EC 1.3.3.4). Catalysed by protoporphyrinogen/coproporphyrinogen III oxidase: AFL94_11300.
(10) Protoporphyrin => Heme. Protoporphyrin + Fe2+ <=> Heme + 2 H+ (R00310, EC 4.98.1.1). Catalysed by protoporphyrin/coproporphyrin ferrochelatase: AFL94_11290, AFL94_17285.

Riboflavin biosynthesis, plants and bacteria, GTP => riboflavin/FMN/FAD (module M00125, partly present)
(1) GTP => 2,5-Diamino-6-(5-phospho-D-ribosylamino)pyrimidin-4(3H)-one. GTP + 4 H2O <=> Formate + 2,5-Diamino-6-(5-phospho-D-ribosylamino)pyrimidin-4(3H)-one + 2 Orthophosphate (R00425, EC 3.5.4.25). Catalysed by 3,4-dihydroxy 2-butanone 4-phosphate synthase / GTP cyclohydrolase II: AFL94_10350.
(2) 2,5-Diamino-6-(5-phospho-D-ribosylamino)pyrimidin-4(3H)-one => 5-Amino-6-(5'-phosphoribosylamino)uracil. 2,5-Diamino-6-(5-phospho-D-ribosylamino)pyrimidin-4(3H)-one + H2O <=> 5-Amino-6-(5'-phosphoribosylamino)uracil + Ammonia (R03459, EC 3.5.4.26). Catalysed by diaminohydroxyphosphoribosylaminopyrimidine deaminase / 5-amino-6-(5-phosphoribosylamino)uracil reductase: AFL94_10360.
(3) 5-Amino-6-(5'-phosphoribosylamino)uracil => 5-Amino-6-(5'-phospho-D-ribitylamino)uracil. 5-Amino-6-(5'-phospho-D-ribitylamino)uracil + NADP+ <=> 5-Amino-6-(5'-phosphoribosylamino)uracil + NADPH + H+ (R03458, EC 1.1.1.193). Catalysed by diaminohydroxyphosphoribosylaminopyrimidine deaminase / 5-amino-6-(5-phosphoribosylamino)uracil reductase: AFL94_10360.
(4) 5-Amino-6-(5'-phospho-D-ribitylamino)uracil => 5-Amino-6-(1-D-ribitylamino)uracil. Reaction R07280.
(5) New starting compound: D-Ribulose 5-phosphate => L-3,4-Dihydroxybutan-2-one 4-phosphate. D-Ribulose 5-phosphate <=> L-3,4-Dihydroxybutan-2-one 4-phosphate + Formate (R07281, EC 4.1.99.12). Catalysed by 3,4-dihydroxy 2-butanone 4-phosphate synthase / GTP cyclohydrolase II: AFL94_10350.
(6) 5-Amino-6-(1-D-ribitylamino)uracil + L-3,4-Dihydroxybutan-2-one 4-phosphate => 6,7-Dimethyl-8-(D-ribityl)lumazine. 5-Amino-6-(1-D-ribitylamino)uracil + L-3,4-Dihydroxybutan-2-one 4-phosphate <=> 6,7-Dimethyl-8-(D-ribityl)lumazine + 2 H2O + Orthophosphate (R04457, EC 2.5.1.78). Catalysed by 6,7-dimethyl-8-ribityllumazine synthase: AFL94_10345.
(7) 6,7-Dimethyl-8-(D-ribityl)lumazine => Riboflavin. 2 6,7-Dimethyl-8-(D-ribityl)lumazine <=> Riboflavin + 5-Amino-6-(1-D-ribitylamino)uracil (R00066, EC 2.5.1.9). Catalysed by riboflavin synthase: AFL94_10355.
(8) Riboflavin => FMN. ATP + Riboflavin <=> ADP + FMN (R00549, EC 2.7.1.26). Catalysed by riboflavin kinase / FMN adenylyltransferase: AFL94_04800.
(9) FMN => FAD. ATP + FMN <=> Diphosphate + FAD (R00161, EC 2.7.7.2). Catalysed by riboflavin kinase / FMN adenylyltransferase: AFL94_04800.

Heme biosynthesis, bacteria, glutamyl-tRNA => coproporphyrin III => heme (module M00926, partly present)
(1) L-Glutamyl-tRNA(Glu) => (S)-4-Amino-5-oxopentanoate. Reaction R04109 (AFL94_11310), as in step 2 of module M00121.
(2) (S)-4-Amino-5-oxopentanoate => 5-Aminolevulinate. Reaction R02272 (AFL94_11270), as in step 3 of module M00121.
(3) 5-Aminolevulinate => Porphobilinogen. Reaction R00036 (AFL94_11275), as in step 4 of module M00121.
(4) Porphobilinogen => Hydroxymethylbilane. Reaction R00084 (AFL94_11285), as in step 5 of module M00121.
(5) Hydroxymethylbilane => Uroporphyrinogen III. Reaction R03165 (AFL94_11280, AFL94_14765), as in step 6 of module M00121.
(6) Uroporphyrinogen III => Coproporphyrinogen III. Reaction R03197 (AFL94_11305), as in step 7 of module M00121.
(7) Coproporphyrinogen III => Coproporphyrin III. Coproporphyrinogen III + 3 Oxygen <=> Coproporphyrin III + 3 Hydrogen peroxide (R04178, EC 1.3.3.15). Catalysed by protoporphyrinogen/coproporphyrinogen III oxidase: AFL94_11300.
(8) Coproporphyrin III => Fe-coproporphyrin III. Fe-coproporphyrin III + 2 H+ <=> Coproporphyrin III + Fe2+ (R11329, EC 4.99.1.9). Catalysed by protoporphyrin/coproporphyrin ferrochelatase: AFL94_11290, AFL94_17285.
(9) Fe-coproporphyrin III => Heme. Reaction R11522.

Menaquinone biosynthesis, chorismate (+ polyprenyl-PP) => menaquinol (module M00116, partly present)
(1) Chorismate <=> Isochorismate (R01717, EC 5.4.4.2). Catalysed by menaquinone-specific isochorismate synthase: AFL94_12435.
(2) Isochorismate => 2-Succinyl-5-enolpyruvyl-6-hydroxy-3-cyclohexene-1-carboxylate. Isochorismate + 2-Oxoglutarate <=> 2-Succinyl-5-enolpyruvyl-6-hydroxy-3-cyclohexene-1-carboxylate + CO2 (R08165, EC 2.2.1.9). Catalysed by 2-succinyl-5-enolpyruvyl-6-hydroxy-3-cyclohexene-1-carboxylate synthase: AFL94_12455.
(3) 2-Succinyl-5-enolpyruvyl-6-hydroxy-3-cyclohexene-1-carboxylate => (1R,6R)-6-Hydroxy-2-succinylcyclohexa-2,4-diene-1-carboxylate. Reaction R08166.
(4) (1R,6R)-6-Hydroxy-2-succinylcyclohexa-2,4-diene-1-carboxylate => 2-Succinylbenzoate. 2-Succinylbenzoate + H2O <=> (1R,6R)-6-Hydroxy-2-succinylcyclohexa-2,4-diene-1-carboxylate (R04031, EC 4.2.1.113). Catalysed by o-succinylbenzoate synthase: AFL94_12465.
(5) 2-Succinylbenzoate => 2-Succinylbenzoyl-CoA. ATP + 2-Succinylbenzoate + CoA <=> AMP + Diphosphate + 2-Succinylbenzoyl-CoA (R04030, EC 6.2.1.26). Catalysed by o-succinylbenzoate---CoA ligase: AFL94_12645.
(6) 2-Succinylbenzoyl-CoA => 1,4-Dihydroxy-2-naphthoyl-CoA. 2-Succinylbenzoyl-CoA <=> 1,4-Dihydroxy-2-naphthoyl-CoA + H2O (R07263, EC 4.1.3.36). Catalysed by naphthoate synthase: AFL94_12640.
(7) 1,4-Dihydroxy-2-naphthoyl-CoA => 1,4-Dihydroxy-2-naphthoate. Reaction R07262.
(8) 1,4-Dihydroxy-2-naphthoate + all-trans-Polyprenyl diphosphate => Demethylmenaquinol. all-trans-Polyprenyl diphosphate + 1,4-Dihydroxy-2-naphthoate <=> Demethylmenaquinol + Diphosphate + CO2 (R10757, EC 2.5.1.74). Catalysed by 1,4-dihydroxy-2-naphthoate polyprenyltransferase: AFL94_12650.
(9) Demethylmenaquinol => Menaquinol. Demethylmenaquinol + S-Adenosyl-L-methionine <=> Menaquinol + S-Adenosyl-L-homocysteine (R09736, EC 2.1.1.163). Catalysed by demethylmenaquinone methyltransferase / 2-methoxy-6-polyprenyl-1,4-benzoquinol methylase: AFL94_00650.

De novo pyrimidine biosynthesis, glutamine (+ PRPP) => UMP (module M00051, partly present)
(1) L-Glutamine => Carbamoyl phosphate. 2 ATP + L-Glutamine + HCO3- + H2O <=> 2 ADP + Orthophosphate + L-Glutamate + Carbamoyl phosphate (R00575, EC 6.3.5.5). Catalysed by carbamoyl-phosphate synthase large subunit: carB (AFL94_08615); carbamoyl-phosphate synthase small subunit: AFL94_08620.
(2) Carbamoyl phosphate => N-Carbamoyl-L-aspartate. Carbamoyl phosphate + L-Aspartate <=> Orthophosphate + N-Carbamoyl-L-aspartate (R01397, EC 2.1.3.2). Catalysed by aspartate carbamoyltransferase catalytic subunit: AFL94_08635.
(3) N-Carbamoyl-L-aspartate => (S)-Dihydroorotate. (S)-Dihydroorotate + H2O <=> N-Carbamoyl-L-aspartate (R01993, EC 3.5.2.3). Catalysed by dihydroorotase: AFL94_08630.
(4) (S)-Dihydroorotate => Orotate. (S)-Dihydroorotate + Quinone <=> Orotate + Hydroquinone (R01868, EC 1.3.5.2). Catalysed by dihydroorotate dehydrogenase: AFL94_08415.
(5) Orotate + 5-Phospho-alpha-D-ribose 1-diphosphate => Orotidine 5'-phosphate. Orotidine 5'-phosphate + Diphosphate <=> Orotate + 5-Phospho-alpha-D-ribose 1-diphosphate (R01870, EC 2.4.2.10). Catalysed by orotate phosphoribosyltransferase: AFL94_00975.
(6) Orotidine 5'-phosphate => UMP. Orotidine 5'-phosphate <=> UMP + CO2 (R00965, EC 4.1.1.23). Catalysed by orotidine-5'-phosphate decarboxylase: AFL94_08610.

NAD biosynthesis, tryptophan => quinolinate => NAD (module M00912, partly present)
(1) L-Tryptophan => L-Formylkynurenine. L-Tryptophan + Oxygen <=> L-Formylkynurenine (R00678, EC 1.13.11.11). Catalysed by tryptophan 2,3-dioxygenase: AFL94_02945.
(2) L-Formylkynurenine => L-Kynurenine. Reaction R01959.
(3) L-Kynurenine => 3-Hydroxy-L-kynurenine. Reaction R01960.
(4) 3-Hydroxy-L-kynurenine => 3-Hydroxyanthranilate. 3-Hydroxy-L-kynurenine + H2O <=> 3-Hydroxyanthranilate + L-Alanine (R02668, EC 3.7.1.3). Catalysed by kynureninase: AFL94_01100.
(5) 3-Hydroxyanthranilate => 2-Amino-3-carboxymuconate semialdehyde. Reaction R02665.
(6) 2-Amino-3-carboxymuconate semialdehyde => Quinolinate. Quinolinate + H2O <=> 2-Amino-3-carboxymuconate semialdehyde (R04293). Non-enzymatic.
(7) Quinolinate => Nicotinate D-ribonucleotide. Reaction R03348 (AFL94_06545), as in step 3 of module M00115.
(8) Nicotinate D-ribonucleotide => Deamino-NAD+. Reaction R03005 (AFL94_09530), as in step 4 of module M00115.
(9) Deamino-NAD+ => NAD+. Reaction R00189 (AFL94_00965), as in step 5 of module M00115.

Pantothenate biosynthesis, valine/L-aspartate => pantothenate (module M00119, partly present)
(1) L-Valine <=> 3-Methyl-2-oxobutanoic acid. L-Valine + 2-Oxoglutarate <=> 3-Methyl-2-oxobutanoic acid + L-Glutamate (R01214, EC 2.6.1.42). Catalysed by branched-chain amino acid aminotransferase: AFL94_07215.
(2) 3-Methyl-2-oxobutanoic acid => 2-Dehydropantoate. 5,10-Methylenetetrahydrofolate + 3-Methyl-2-oxobutanoic acid + H2O <=> Tetrahydrofolate + 2-Dehydropantoate (R01226, EC 2.1.2.11). Catalysed by 3-methyl-2-oxobutanoate hydroxymethyltransferase: AFL94_10810.
(3) 2-Dehydropantoate => (R)-Pantoate. Reaction R02472.
(4) New starting compound: L-Aspartate => beta-Alanine. L-Aspartate <=> beta-Alanine + CO2 (R00489, EC 4.1.1.11). Catalysed by aspartate 1-decarboxylase: AFL94_14030.
(5) (R)-Pantoate + beta-Alanine => Pantothenate. ATP + (R)-Pantoate + beta-Alanine <=> AMP + Diphosphate + Pantothenate (R02473, EC 6.3.2.1). Catalysed by pantoate--beta-alanine ligase: AFL94_00430.

Molybdenum cofactor biosynthesis, GTP => molybdenum cofactor (module M00880, partly present)
(1) GTP => (8S)-3',8-Cyclo-7,8-dihydroguanosine 5'-triphosphate. GTP + S-Adenosyl-L-methionine + Reduced acceptor <=> (8S)-3',8-Cyclo-7,8-dihydroguanosine 5'-triphosphate + 5'-Deoxyadenosine + L-Methionine + Acceptor (R09394, EC 4.1.99.22). Catalysed by GTP 3',8-cyclase: AFL94_02090.
(2) (8S)-3',8-Cyclo-7,8-dihydroguanosine 5'-triphosphate => Precursor Z. (8S)-3',8-Cyclo-7,8-dihydroguanosine 5'-triphosphate + H2O <=> Precursor Z + Diphosphate (R11372, EC 4.6.1.17). Catalysed by cyclic pyranopterin monophosphate synthase: AFL94_02050.
(3) Precursor Z => Molybdopterin. Precursor Z + 2 Thiocarboxy-[sulfur-carrier protein] <=> Molybdopterin + 2 Sulfur-carrier protein (R09395, EC 2.8.1.12). Catalysed by molybdopterin synthase catalytic subunit: AFL94_02070.
(4) Molybdopterin => Adenylated molybdopterin. Reaction R09726.
(5) Adenylated molybdopterin => Molybdoenzyme molybdenum cofactor. Adenylated molybdopterin + Molybdate <=> Molybdoenzyme molybdenum cofactor + AMP + H2O (R09735, EC 2.10.1.1). Catalysed by molybdopterin molybdotransferase: AFL94_02055, AFL94_02110.

Thiamine biosynthesis, archaea, AIR (+ NAD+) => TMP/TPP (module M00896, partly present)
(1) Glycine + NAD+ => ADP-5-ethyl-4-methylthiazole-2-carboxylate. Reaction R12026.
(2) ADP-5-ethyl-4-methylthiazole-2-carboxylate => 2-(2-Carboxy-4-methylthiazol-5-yl)ethyl phosphate. Reaction R10711.
(3) New starting compound: Aminoimidazole ribotide => 4-Amino-2-methyl-5-(phosphooxymethyl)pyrimidine. Reaction R03472.
(4) 4-Amino-2-methyl-5-(phosphooxymethyl)pyrimidine => 4-Amino-5-hydroxymethyl-2-methylpyrimidine diphosphate. ATP + 4-Amino-2-methyl-5-(phosphooxymethyl)pyrimidine <=> ADP + 4-Amino-5-hydroxymethyl-2-methylpyrimidine diphosphate (R04509, EC 2.7.4.7). Catalysed by hydroxymethylpyrimidine/phosphomethylpyrimidine kinase: AFL94_00240.
(5) 4-Amino-5-hydroxymethyl-2-methylpyrimidine diphosphate + 2-(2-Carboxy-4-methylthiazol-5-yl)ethyl phosphate => Thiamin monophosphate. 4-Amino-5-hydroxymethyl-2-methylpyrimidine diphosphate + 2-(2-Carboxy-4-methylthiazol-5-yl)ethyl phosphate <=> Thiamin monophosphate + Diphosphate + CO2 (R10712, EC 2.5.1.3). Catalysed by thiamine-phosphate pyrophosphorylase: AFL94_00245.
(6) Thiamin monophosphate => Thiamin diphosphate. ATP + Thiamin monophosphate <=> ADP + Thiamin diphosphate (R00617, EC 2.7.4.16). Catalysed by thiamine-monophosphate kinase: AFL94_07265.

Further reactions
  Uroporphyrinogen III => Precorrin 2. 2 S-Adenosyl-L-methionine + Uroporphyrinogen III <=> 2 S-Adenosyl-L-homocysteine + Precorrin 2 (R03194, EC 2.1.1.107). Catalysed by uroporphyrin-III C-methyltransferase: AFL94_14760.
  Hydrogenobyrinate a,c diamide => Cob(II)yrinate a,c diamide. Hydrogenobyrinate a,c diamide + Cobalt ion + ATP + H2O <=> Cob(II)yrinate a,c diamide + Orthophosphate + ADP + H+ (R05227, EC 6.6.1.2). Catalysed by cobaltochelatase CobS: AFL94_01715; cobaltochelatase CobT: AFL94_01710.
  Malonyl-[acp] methyl ester => 3-Ketoglutaryl-[acp] methyl ester. Malonyl-[acp] methyl ester + Malonyl-[acyl-carrier protein] <=> 3-Ketoglutaryl-[acp] methyl ester + CO2 + Acyl-carrier protein (R10115, EC 2.3.1.179). Catalysed by 3-oxoacyl-[acyl-carrier-protein] synthase II: AFL94_07830.
  3-Ketoglutaryl-[acp] methyl ester => 3-Hydroxyglutaryl-[acp] methyl ester. 3-Ketoglutaryl-[acp] methyl ester + NADPH + H+ <=> 3-Hydroxyglutaryl-[acp] methyl ester + NADP+ (R10116, EC 1.1.1.100). Catalysed by 3-oxoacyl-[acyl-carrier protein] reductase: fabG (AFL94_01450), AFL94_07985, AFL94_08110, AFL94_16415.
  Glutaryl-[acp] methyl ester => 3-Ketopimeloyl-[acp] methyl ester. Glutaryl-[acp] methyl ester + Malonyl-[acyl-carrier protein] <=> 3-Ketopimeloyl-[acp] methyl ester + CO2 + Acyl-carrier protein (R10119, EC 2.3.1.179). Catalysed by 3-oxoacyl-[acyl-carrier-protein] synthase II: AFL94_07830.
  3-Ketopimeloyl-[acp] methyl ester => 3-Hydroxypimeloyl-[acp] methyl ester. 3-Ketopimeloyl-[acp] methyl ester + NADPH + H+ <=> 3-Hydroxypimeloyl-[acp] methyl ester + NADP+ (R10120, EC 1.1.1.100). Catalysed by 3-oxoacyl-[acyl-carrier protein] reductase: fabG, AFL94_07985, AFL94_08110, AFL94_16415.
  1-Deoxy-D-xylulose 5-phosphate + Iminoglycine + Thiocarboxy-[sulfur-carrier protein] => 2-[(2R,5Z)-2-Carboxy-4-methylthiazol-5(2H)-ylidene]ethyl phosphate. 1-Deoxy-D-xylulose 5-phosphate + Iminoglycine + Thiocarboxy-[sulfur-carrier protein] <=> 2-[(2R,5Z)-2-Carboxy-4-methylthiazol-5(2H)-ylidene]ethyl phosphate + Sulfur-carrier protein + 2 H2O (R10247, EC 2.8.1.10). Catalysed by thiazole synthase: AFL94_11480.
  2-Methoxy-6-all-trans-polyprenyl-1,4-benzoquinol => 5-Methoxy-2-methyl-3-(all-trans-polyprenyl)benzene-1,4-diol. S-Adenosyl-L-methionine + 2-Methoxy-6-all-trans-polyprenyl-1,4-benzoquinol <=> S-Adenosyl-L-homocysteine + 5-Methoxy-2-methyl-3-(all-trans-polyprenyl)benzene-1,4-diol (R09737, EC 2.1.1.201). Catalysed by demethylmenaquinone methyltransferase / 2-methoxy-6-polyprenyl-1,4-benzoquinol methylase: AFL94_00650.
  D-Fructose 6-phosphate => D-Mannose 6-phosphate. D-Mannose 6-phosphate <=> D-Fructose 6-phosphate (R00772, EC 5.3.1.8). Catalysed by mannose-6-phosphate isomerase: AFL94_03645.
  7,8-Dihydroneopterin => 6-(Hydroxymethyl)-7,8-dihydropterin. 7,8-Dihydroneopterin <=> Glycolaldehyde + 6-(Hydroxymethyl)-7,8-dihydropterin (R03504, EC 4.1.2.25). Catalysed by dihydroneopterin aldolase / 2-amino-4-hydroxy-6-hydroxymethyldihydropteridine diphosphokinase: AFL94_00405.
  6-(Hydroxymethyl)-7,8-dihydropterin => Dihydropteroate. 6-(Hydroxymethyl)-7,8-dihydropterin + 4-Aminobenzoate <=> Dihydropteroate + H2O (R03066, EC 2.5.1.15). Catalysed by dihydropteroate synthase: AFL94_00400, AFL94_11120.
  6-Hydroxymethyl-7,8-dihydropterin diphosphate => Dihydropteroate. 6-Hydroxymethyl-7,8-dihydropterin diphosphate + 4-Aminobenzoate <=> Diphosphate + Dihydropteroate (R03067, EC 2.5.1.15). Catalysed by dihydropteroate synthase: AFL94_00400, AFL94_11120.
  Dihydropteroate => Dihydrofolate. ATP + Dihydropteroate + L-Glutamate <=> ADP + Orthophosphate + Dihydrofolate (R02237, EC 6.3.2.12, 6.3.2.17). Catalysed by dihydrofolate synthase / folylpolyglutamate synthase: AFL94_09610.
  Dihydrofolate <=> Tetrahydrofolate. Tetrahydrofolate + NAD+ <=> Dihydrofolate + NADH + H+ (R00936, EC 1.5.1.3). Catalysed by dihydrofolate reductase: AFL94_12280.
  Dihydrofolate <=> Tetrahydrofolate. Tetrahydrofolate + NADP+ <=> Dihydrofolate + NADPH + H+ (R00939, EC 1.5.1.3). Catalysed by dihydrofolate reductase: AFL94_12280.
  D-Glucose 1-phosphate => UDP-glucose. UTP + D-Glucose 1-phosphate <=> Diphosphate + UDP-glucose (R00289, EC 2.7.7.9). Catalysed by UTP--glucose-1-phosphate uridylyltransferase: AFL94_07345.
  UDP-glucose => UDP-glucuronate. UDP-glucose + H2O + 2 NAD+ <=> UDP-glucuronate + 2 NADH + 2 H+ (R00286, EC 1.1.1.22). Catalysed by UDPglucose 6-dehydrogenase: AFL94_11925.
  2-Oxo-3-hydroxy-4-phosphobutanoate <=> O-Phospho-4-hydroxy-L-threonine. O-Phospho-4-hydroxy-L-threonine + 2-Oxoglutarate <=> 2-Oxo-3-hydroxy-4-phosphobutanoate + L-Glutamate (R05085, EC 2.6.1.52). Catalysed by phosphoserine aminotransferase: AFL94_02665.
  3-Aminopropanal => beta-Alanine. 3-Aminopropanal + NAD+ + H2O <=> beta-Alanine + NADH + H+ (R00904, EC 1.2.1.3). Catalysed by aldehyde dehydrogenase (NAD+): AFL94_00265, AFL94_15395, AFL94_15830.
  8-Amino-7-(carboxyamino)nonanoate => Dethiobiotin. 8-Amino-7-(carboxyamino)nonanoate + ATP <=> Dethiobiotin + ADP + Orthophosphate (R12934, EC 6.3.3.3). Catalysed by dethiobiotin synthetase: AFL94_09160.
  Dihydrolipoylprotein => Enzyme N6-(dihydrolipoyl)lysine. Dihydrolipoylprotein + Lipoyl-carrier protein E2 <=> Glycine cleavage system H + Enzyme N6-(dihydrolipoyl)lysine (R12432, EC 2.3.1.204). Catalysed by lipoyl-[GcvH]:protein N-lipoyltransferase: AFL94_09280.
  D-Ribose 5-phosphate + D-Glyceraldehyde 3-phosphate + L-Glutamine => Pyridoxal phosphate. D-Ribose 5-phosphate + D-Glyceraldehyde 3-phosphate + L-Glutamine <=> Pyridoxal phosphate + L-Glutamate + 3 H2O + Orthophosphate (R10089, EC 4.3.3.6). Catalysed by pyridoxal 5'-phosphate synthase pdxS subunit: AFL94_09105; pyridoxal 5'-phosphate synthase pdxT subunit: AFL94_09075.
  Chorismate => 4-Amino-4-deoxychorismate. Chorismate + L-Glutamine <=> 4-Amino-4-deoxychorismate + L-Glutamate (R01716, EC 2.6.1.85). Catalysed by para-aminobenzoate synthetase component II: AFL94_00115; para-aminobenzoate synthetase: AFL94_13050.
  4-Amino-4-deoxychorismate => 4-Aminobenzoate. 4-Amino-4-deoxychorismate <=> 4-Aminobenzoate + Pyruvate (R05553, EC 4.1.3.38). Catalysed by 4-amino-4-deoxychorismate lyase: AFL94_13065.
  2,3-Dimethyl-5-phytylquinol <=> gamma-Tocopherol (R07502, EC 5.5.1.24). Catalysed by tocopherol cyclase: AFL94_11610.
  2-Methyl-6-phytylquinol <=> delta-Tocopherol (R07503, EC 5.5.1.24). Catalysed by tocopherol cyclase: AFL94_11610.
  Phylloquinone => Phylloquinol. Phylloquinone + NADH + H+ <=> Phylloquinol + NAD+ (R03816, EC 1.6.5.2). Catalysed by NAD(P)H dehydrogenase (quinone): AFL94_01370.
  Heme => Heme O. Heme + H2O + trans,trans-Farnesyl diphosphate <=> Heme O + Diphosphate (R07411, EC 2.5.1.141). Catalysed by heme o synthase: AFL94_09955.
  Heme O => Heme A. Heme O + H2O + 2 Acceptor <=> Heme A + 2 Reduced acceptor (R07412, EC 1.17.99.9). Catalysed by heme a synthase: AFL94_09940.
  GTP => 7,8-Dihydroneopterin 3'-triphosphate. GTP + H2O <=> 7,8-Dihydroneopterin 3'-triphosphate + Formate (R00424, EC 3.5.4.16). Catalysed by GTP cyclohydrolase IA: AFL94_00395, AFL94_06135, AFL94_06330.
  4-Methyl-5-(2-phosphooxyethyl)thiazole + 4-Amino-5-hydroxymethyl-2-methylpyrimidine diphosphate => Thiamin monophosphate. 4-Amino-5-hydroxymethyl-2-methylpyrimidine diphosphate + 4-Methyl-5-(2-phosphooxyethyl)thiazole <=> Diphosphate + Thiamin monophosphate (R03223, EC 2.5.1.3). Catalysed by thiamine-phosphate pyrophosphorylase: AFL94_00245.
  Menaquinone => Menaquinol. Menaquinone + H+ + NADH <=> Menaquinol + NAD+ (R02964, EC 1.6.5.2). Catalysed by NAD(P)H dehydrogenase (quinone): AFL94_01370.
  NAD+ => NADP+. ATP + NAD+ <=> ADP + NADP+ (R00104, EC 2.7.1.23). Catalysed by NAD+ kinase: AFL94_05495.
  Dihydrofolate <=> Folate. Dihydrofolate + NAD+ <=> Folate + NADH + H+ (R02235, EC 1.5.1.3). Catalysed by dihydrofolate reductase: AFL94_12280.
  Folate => Tetrahydrofolate. Tetrahydrofolate + 2 NAD+ <=> Folate + 2 NADH + 2 H+ (R00937, EC 1.5.1.3). Catalysed by dihydrofolate reductase: AFL94_12280.
  Tetrahydrofolate <=> THF-L-glutamate. ATP + Tetrahydrofolate + L-Glutamate <=> ADP + Orthophosphate + THF-L-glutamate (R00942, EC 6.3.2.17). Catalysed by dihydrofolate synthase / folylpolyglutamate synthase: AFL94_09610.
  Folate => Tetrahydrofolate. Tetrahydrofolate + 2 NADP+ <=> Folate + 2 NADPH + 2 H+ (R00940, EC 1.5.1.3). Catalysed by dihydrofolate reductase: AFL94_12280.
  Dihydrofolate <=> Folate. Dihydrofolate + NADP+ <=> Folate + NADPH + H+ (R02236, EC 1.5.1.3). Catalysed by dihydrofolate reductase: AFL94_12280.
  4-Amino-5-hydroxymethyl-2-methylpyrimidine => 4-Amino-2-methyl-5-(phosphooxymethyl)pyrimidine. ATP + 4-Amino-5-hydroxymethyl-2-methylpyrimidine <=> ADP + 4-Amino-2-methyl-5-(phosphooxymethyl)pyrimidine (R03471, EC 2.7.1.49). Catalysed by hydroxymethylpyrimidine/phosphomethylpyrimidine kinase: AFL94_00240.
  5-(2-Hydroxyethyl)-4-methylthiazole => 4-Methyl-5-(2-phosphooxyethyl)thiazole. ATP + 5-(2-Hydroxyethyl)-4-methylthiazole <=> ADP + 4-Methyl-5-(2-phosphooxyethyl)thiazole (R04448, EC 2.7.1.50). Catalysed by hydroxyethylthiazole kinase: AFL94_00250.
  Enzyme N6-(dihydrolipoyl)lysine <=> Enzyme N6-(lipoyl)lysine. Enzyme N6-(dihydrolipoyl)lysine + NAD+ <=> Enzyme N6-(lipoyl)lysine + NADH + H+ (R07618, EC 1.8.1.4). Catalysed by dihydrolipoyl dehydrogenase: AFL94_10740.
  Pyridoxal <=> Pyridoxal phosphate. ATP + Pyridoxal <=> ADP + Pyridoxal phosphate (R00174, EC 2.7.1.35). Catalysed by pyridoxine kinase: AFL94_01815, AFL94_17400.
  L-Methionine => S-Adenosyl-L-methionine. Orthophosphate + Diphosphate + S-Adenosyl-L-methionine <=> ATP + L-Methionine + H2O (R00177, EC 2.5.1.6). Catalysed by S-adenosylmethionine synthetase: AFL94_08585.
  Nicotinamide => Nicotinate. Nicotinamide + H2O <=> Nicotinate + Ammonia (R01268, EC 3.5.1.19). Catalysed by nicotinamidase/pyrazinamidase: AFL94_06095, AFL94_06290.
  Nicotinate => Nicotinate D-ribonucleotide. Nicotinate D-ribonucleotide + Diphosphate + ADP + Orthophosphate <=> Nicotinate + 5-Phospho-alpha-D-ribose 1-diphosphate + ATP + H2O + H+ (R01724, EC 6.3.4.21). Catalysed by nicotinate phosphoribosyltransferase: AFL94_06100, AFL94_06295.
  Pyridoxine <=> Pyridoxine phosphate. ATP + Pyridoxine <=> ADP + Pyridoxine phosphate (R01909, EC 2.7.1.35). Catalysed by pyridoxine kinase: AFL94_01815, AFL94_17400.
  Retinol <=> Retinal. Retinol + NAD+ <=> Retinal + NADH + H+ (R02124, EC 1.1.1.105). Catalysed by all-trans-retinol dehydrogenase (NAD+): AFL94_09440.
  L-Cysteine => [Enzyme]-S-sulfanylcysteine. [Enzyme]-cysteine + L-Cysteine <=> [Enzyme]-S-sulfanylcysteine + L-Alanine (R07460, EC 2.8.1.7). Catalysed by cysteine desulfurase: AFL94_06550, AFL94_11110.
  Octanoic acid => [Lipoyl-carrier protein E2]-N6-octanoyl-L-lysine. ATP + Octanoic acid + Lipoyl-carrier protein E2 <=> [Lipoyl-carrier protein E2]-N6-octanoyl-L-lysine + AMP + Diphosphate (R12429, EC 6.3.1.20). Catalysed by lipoate---protein ligase: AFL94_08045.
  7,8-Dihydrobiopterin => Tetrahydrobiopterin. Tetrahydrobiopterin + NADP+ <=> 7,8-Dihydrobiopterin + NADPH + H+ (R11765, EC 1.5.1.3). Catalysed by dihydrofolate reductase: AFL94_12280.
  THF-polyglutamate <=> THF-polyglutamate. ATP + THF-polyglutamate(n) + L-Glutamate <=> ADP + Orthophosphate + THF-polyglutamate(n+1) (R04241, EC 6.3.2.17). Catalysed by dihydrofolate synthase / folylpolyglutamate synthase: AFL94_09610.

Modules complete in this genome
  Adenine ribonucleotide biosynthesis, IMP => ADP,ATP (M00049)
  Pyrimidine ribonucleotide biosynthesis, UMP => UDP/UTP,CDP/CTP (M00052)
  C1-unit interconversion, prokaryotes (M00140)
  NAD biosynthesis, aspartate => quinolinate => NAD (M00115)
  Coenzyme A biosynthesis, pantothenate => CoA (M00120)
  Biotin biosynthesis, pimeloyl-ACP/CoA => biotin (M00123)
  Lipoic acid biosynthesis, plants and bacteria, octanoyl-ACP => dihydrolipoyl-E2/H (M00881)
  Pyridoxal phosphate biosynthesis, R5P + glyceraldehyde-3P + glutamine => pyridoxal-P (M00916)
